De Novo Triacylglycerol Biosynthesis TG(22:1(13Z)/22:2(13Z,16Z)/22:6(4Z,7Z,10Z,13Z,16Z,19Z)) (SMP0092317, PW093338)

Organism: Rattus norvegicus
Category: Metabolic

Summary
A triglyceride (TG, triacylglycerol, TAG, or triacylglyceride) is an ester derived from glycerol and three fatty acids. Triglycerides are the main constituents of body fat in humans and other animals, as well as vegetable fat. They are also present in the blood to enable the bidirectional transference of adipose fat and blood glucose from the liver, and are a major component of human skin oils (Wikipedia). De novo biosynthesis of triglycerides is also known as the phosphatidic acid pathway, and it is mainly associated with the liver and adipose tissue. All membrane-localized enzymes are coloured dark green in the image. First, dihydroxyacetone phosphate (or glycerone phosphate) from glycolysis is used by the cytosolic enzyme glycerol-3-phosphate dehydrogenase [NAD(+)] to synthesize sn-glycerol 3-phosphate. Second, the mitochondrial outer membrane enzyme glycerol-3-phosphate acyltransferase esterifies an acyl-group to the sn-1 position of sn-glycerol 3-phosphate to form 1-acyl-sn-glycerol 3-phosphate (lysophosphatidic acid or LPA). The next three steps are localized to the endoplasmic reticulum membrane. The enzyme 1-acyl-sn-glycerol-3-phosphate acyltransferase converts LPA into phosphatidic acid (1,2-diacyl-sn-glycerol 3-phosphate) by esterifying an acyl-group to the sn-2 position of the glycerol backbone. Next, magnesium-dependent phosphatidate phosphatase catalyzes the conversion of phosphatidic acid into diacylglycerol. Last, the enzyme diacylglycerol O-acyltransferase synthesizes triacylglycerol from diacylglycerol and a fatty acyl-CoA.

Reactions
1. NADH + Dihydroxyacetone phosphate + Hydrogen Ion => NAD + Glycerol 3-phosphate; catalysed by Glycerol-3-phosphate dehydrogenase [NAD(+)], cytoplasmic (Gpd1l)
2. Glycerol 3-phosphate + Erucoyl-CoA => Coenzyme A + LPA(22:1(13Z)/0:0); catalysed by Glycerol-3-phosphate acyltransferase 2, mitochondrial (Gpat2)
3. Transport: LPA(22:1(13Z)/0:0) [Mitochondrial Outer Membrane] => LPA(22:1(13Z)/0:0) [Endoplasmic Reticulum Membrane]
4. LPA(22:1(13Z)/0:0) + Docosadienoyl-CoA => Coenzyme A + PA(22:1(13Z)/22:2(13Z,16Z)); catalysed by 1-acylglycerol-3-phosphate O-acyltransferase 1
5. Water + PA(22:1(13Z)/22:2(13Z,16Z)) => DG(22:1(13Z)/22:2(13Z,16Z)/0:0) + Phosphate; catalysed by Lipin 2
6. Docosahexaenoyl-CoA + DG(22:1(13Z)/22:2(13Z,16Z)/0:0) => Coenzyme A + TG(22:1(13Z)/22:2(13Z,16Z)/22:6(4Z,7Z,10Z,13Z,16Z,19Z)); catalysed by Diacylglycerol O-acyltransferase (Dgat1)

Linked pathways
Glycolysis via Dihydroxyacetone phosphate

Proteins
Glycerol-3-phosphate dehydrogenase [NAD(+)] (Gpd1l, D3ZAP9); Glycerol-3-phosphate acyltransferase 2, mitochondrial (Gpat2, D3ZI76); 1-acylglycerol-3-phosphate O-acyltransferase 1; Lipin 2; Diacylglycerol O-acyltransferase 1 (Dgat1, Q9ERM3)

Metabolites
Coenzyme A; DG(22:1(13Z)/22:2(13Z,16Z)/0:0); Dihydroxyacetone phosphate; Docosadienoyl-CoA; Docosahexaenoyl-CoA; Erucoyl-CoA; Glycerol 3-phosphate; Hydrogen Ion; LPA(22:1(13Z)/0:0); NAD; NADH; PA(22:1(13Z)/22:2(13Z,16Z)); Phosphate; TG(22:1(13Z)/22:2(13Z,16Z)/22:6(4Z,7Z,10Z,13Z,16Z,19Z)); Water